superpathway of fermentation (Chlamydomonas reinhardtii) in an organism or community that the file does not name
Subsystem of Generated by homology with MetaCyc database (JunGeng/Microbiota-D3), a genome-scale metabolic model of an organism or community that the file does not name. It holds 5 reactions and 4 genes.

1. alcohol dehydrogenase;ethanol dehydrogenase;NAD-dependent alcohol dehydrogenase;ethanol:NAD+ oxidoreductase, EC 1.1.1.1
   ethanol + NAD+ <-> acetaldehyde + NADH + H+  (system)
   Genes: WP_005353916.1

2. acetaldehyde dehydrogenase (acylating);acetaldehyde dehydrogenase (acetylating);acylating aldehyde dehydrogenase, EC 1.2.1.10
   acetaldehyde + coenzyme A + NAD+ <-> acetyl-CoA + NADH + H+  (system)
   Genes: WP_005353916.1

3. pyruvate formate-lyase;pyruvate formate lyase, EC 2.3.1.54
   acetyl-CoA + formate <-> coenzyme A + pyruvate  (system)
   Genes: WP_005355154.1

4. phosphate acetyltransferase;phosphotransacetylase, EC 2.3.1.8
   acetyl-CoA + phosphate <-> acetyl phosphate + coenzyme A  (system)
   Genes: WP_005357161.1

5. acetate kinase, EC 2.7.2.1
   acetate + ATP <-> acetyl phosphate + ADP  (system)
   Genes: WP_005352580.1